Pathway: Microbial metabolism in diverse environments - Candidatus Methylomirabilis oxygeniifera (part 1 of 2)
KEGG pathway mox01120
Organism: Candidatus Methylomirabilis oxygeniifera (Prokaryotes > Bacteria > Bacteria incertae sedis > Methylomirabilis)
Genes are placed on KEGG's reference pathway by orthology. The organism may not use every step.
Class: Pathway map

Reductive pentose phosphate cycle (Calvin cycle) (module M00165, complete in this genome):
(1) CO2 + D-Ribulose 1,5-bisphosphate <=> 3-Phospho-D-glycerate. D-Ribulose 1,5-bisphosphate + CO2 + H2O <=> 2 3-Phospho-D-glycerate (R00024, EC 4.1.1.39). Catalysed by ribulose-bisphosphate carboxylase large chain: cbbL (DAMO_2165); ribulose-bisphosphate carboxylase small chain: cbbS (DAMO_2166).
(2) 3-Phospho-D-glycerate <=> 3-Phospho-D-glyceroyl phosphate. ATP + 3-Phospho-D-glycerate <=> ADP + 3-Phospho-D-glyceroyl phosphate (R01512, EC 2.7.2.3). Catalysed by phosphoglycerate kinase: cbbK (DAMO_0341).
(3) 3-Phospho-D-glyceroyl phosphate <=> D-Glyceraldehyde 3-phosphate. D-Glyceraldehyde 3-phosphate + Orthophosphate + NAD+ <=> 3-Phospho-D-glyceroyl phosphate + NADH + H+ (R01061, EC 1.2.1.12). Catalysed by glyceraldehyde 3-phosphate dehydrogenase (phosphorylating): cbbG (DAMO_0339), cbbG (DAMO_2652).
(4) D-Glyceraldehyde 3-phosphate <=> Glycerone phosphate (R01015, EC 5.3.1.1). Catalysed by triosephosphate isomerase (TIM): tpiA (DAMO_0342).
(5) D-Glyceraldehyde 3-phosphate + Glycerone phosphate <=> D-Fructose 1,6-bisphosphate. D-Fructose 1,6-bisphosphate <=> Glycerone phosphate + D-Glyceraldehyde 3-phosphate (R01068, EC 4.1.2.13). Catalysed by fructose-bisphosphate aldolase, class II: cbbA (DAMO_0175).
(6) D-Fructose 1,6-bisphosphate <=> D-Fructose 6-phosphate. D-Fructose 1,6-bisphosphate + H2O <=> D-Fructose 6-phosphate + Orthophosphate (R00762, EC 3.1.3.11). Catalysed by fructose-1,6-bisphosphatase II: cbbF (DAMO_0174), glpX (DAMO_2650); fructose-1,6-bisphosphatase I: cbbF (DAMO_2163).
(7) D-Fructose 6-phosphate + D-Glyceraldehyde 3-phosphate <=> D-Erythrose 4-phosphate + D-Xylulose 5-phosphate (R01067, EC 2.2.1.1). Catalysed by transketolase: cbbT (DAMO_2651).
(8) D-Erythrose 4-phosphate + Glycerone phosphate <=> Sedoheptulose 1,7-bisphosphate. Sedoheptulose 1,7-bisphosphate <=> Glycerone phosphate + D-Erythrose 4-phosphate (R01829, EC 4.1.2.13). Catalysed by fructose-bisphosphate aldolase, class II: cbbA.
(9) From the product of step 7: D-Erythrose 4-phosphate + D-Fructose 6-phosphate <=> Sedoheptulose 7-phosphate + D-Glyceraldehyde 3-phosphate. Sedoheptulose 7-phosphate + D-Glyceraldehyde 3-phosphate <=> D-Erythrose 4-phosphate + D-Fructose 6-phosphate (R08575, EC 2.2.1.2). Catalysed by transaldolase: tal (DAMO_0942).
(10) From the product of step 8: Sedoheptulose 1,7-bisphosphate <=> Sedoheptulose 7-phosphate. Reaction R01845. No gene is listed for this step.
(11) Sedoheptulose 7-phosphate + D-Glyceraldehyde 3-phosphate <=> D-Ribose 5-phosphate + D-Xylulose 5-phosphate (R01641, EC 2.2.1.1). Catalysed by transketolase: cbbT.
(12) D-Ribose 5-phosphate <=> D-Ribulose 5-phosphate (R01056, EC 5.3.1.6). Catalysed by ribose 5-phosphate isomerase A: rpiA (DAMO_2164).
(13) From the product of step 11: D-Xylulose 5-phosphate <=> D-Ribulose 5-phosphate. D-Ribulose 5-phosphate <=> D-Xylulose 5-phosphate (R01529, EC 5.1.3.1). Catalysed by ribulose-phosphate 3-epimerase: cbbE (DAMO_0176).
(14) D-Ribulose 5-phosphate <=> D-Ribulose 1,5-bisphosphate. ATP + D-Ribulose 5-phosphate <=> ADP + D-Ribulose 1,5-bisphosphate (R01523, EC 2.7.1.19). Catalysed by phosphoribulokinase: cbbP (DAMO_2116), DAMO_2653.

Pentose phosphate pathway (Pentose phosphate cycle) (module M00004, complete in this genome):
(1) beta-D-Glucose 6-phosphate <=> D-Glucono-1,5-lactone 6-phosphate. beta-D-Glucose 6-phosphate + NADP+ <=> D-Glucono-1,5-lactone 6-phosphate + NADPH + H+ (R02736, EC 1.1.1.363, 1.1.1.49). Catalysed by glucose-6-phosphate 1-dehydrogenase: zwf (DAMO_0486). Alternatively: beta-D-Glucose 6-phosphate + NAD+ <=> D-Glucono-1,5-lactone 6-phosphate + NADH + H+ (R10907, EC 1.1.1.363). Catalysed by glucose-6-phosphate 1-dehydrogenase: zwf.
(2) D-Glucono-1,5-lactone 6-phosphate <=> 6-Phospho-D-gluconate. D-Glucono-1,5-lactone 6-phosphate + H2O <=> 6-Phospho-D-gluconate (R02035, EC 3.1.1.31). Catalysed by 6-phosphogluconolactonase: pgl (DAMO_0485).
(3) 6-Phospho-D-gluconate <=> D-Ribulose 5-phosphate. 6-Phospho-D-gluconate + NADP+ <=> D-Ribulose 5-phosphate + CO2 + NADPH + H+ (R01528, EC 1.1.1.44). Catalysed by 6-phosphogluconate dehydrogenase: DAMO_0487. Alternatively: 6-Phospho-D-gluconate + NAD+ <=> D-Ribulose 5-phosphate + CO2 + NADH + H+ (R10221, EC 1.1.1.343). Catalysed by 6-phosphogluconate dehydrogenase: DAMO_0487.
(4) D-Ribulose 5-phosphate <=> D-Xylulose 5-phosphate. Reaction R01529 (cbbE), as in step 13 of module M00165.
(5) From the product of step 3: D-Ribulose 5-phosphate <=> D-Ribose 5-phosphate. Reaction R01056 (rpiA), as in step 12 of module M00165.
(6) D-Ribose 5-phosphate + D-Xylulose 5-phosphate <=> Sedoheptulose 7-phosphate + D-Glyceraldehyde 3-phosphate. Reaction R01641 (cbbT), as in step 11 of module M00165.
(7) Sedoheptulose 7-phosphate + D-Glyceraldehyde 3-phosphate <=> D-Erythrose 4-phosphate + D-Fructose 6-phosphate. Reaction R08575 (tal), as in step 9 of module M00165.
(8) D-Erythrose 4-phosphate + D-Xylulose 5-phosphate <=> D-Fructose 6-phosphate + D-Glyceraldehyde 3-phosphate. Reaction R01067 (cbbT), as in step 7 of module M00165.
(9) D-Fructose 6-phosphate <=> alpha-D-Glucose 6-phosphate. alpha-D-Glucose 6-phosphate <=> D-Fructose 6-phosphate (R13199, EC 5.3.1.9). Catalysed by glucose-6-phosphate isomerase: DAMO_0488.
(10) alpha-D-Glucose 6-phosphate <=> beta-D-Glucose 6-phosphate (R02739, EC 5.3.1.9). Catalysed by glucose-6-phosphate isomerase: DAMO_0488.

Assimilatory sulfate reduction, sulfate => H2S (module M00176, complete in this genome):
(1) Sulfate <=> Adenylyl sulfate. ATP + Sulfate <=> Diphosphate + Adenylyl sulfate (R00529, EC 2.7.7.4). Catalysed by sulfate adenylyltransferase: sat (DAMO_1035).
(2) Adenylyl sulfate <=> 3'-Phosphoadenylyl sulfate. ATP + Adenylyl sulfate <=> ADP + 3'-Phosphoadenylyl sulfate (R00509, EC 2.7.1.25). Catalysed by adenylylsulfate kinase: DAMO_0927, DAMO_0985.
(3) 3'-Phosphoadenylyl sulfate <=> Sulfite. Thioredoxin + 3'-Phosphoadenylyl sulfate <=> Thioredoxin disulfide + Sulfite + Adenosine 3',5'-bisphosphate (R02021, EC 1.8.4.8). Catalysed by phosphoadenosine phosphosulfate reductase: cysH (DAMO_1034).
(4) Sulfite <=> Hydrogen sulfide. Hydrogen sulfide + 6 Oxidized ferredoxin + 3 H2O <=> Sulfite + 6 Reduced ferredoxin + 6 H+ (R00859, EC 1.8.7.1). Catalysed by sulfite reductase (ferredoxin): DAMO_1031.

Methane oxidation, methanotroph, methane => formaldehyde (module M00174, complete in this genome):
(1) Methane <=> Methanol. Methane + Hydroquinone + Oxygen <=> Methanol + Quinone + H2O (R09518, EC 1.14.18.3). Catalysed by methane monooxygenase subunit A: pmoA (DAMO_2450); methane/ammonia monooxygenase subunit B: pmoB (DAMO_2448); methane/ammonia monooxygenase subunit C: pmoC2 (DAMO_2339), pmoC (DAMO_2451).
(2) Methanol <=> Formaldehyde. Methanol + 2 Ferricytochrome cL <=> Formaldehyde + 2 Ferrocytochrome cL + 2 H+ (R01146, EC 1.1.2.10, 1.1.2.7). Catalysed by methanol dehydrogenase (cytochrome c) subunit 1: mxaF (DAMO_0112); methanol dehydrogenase (cytochrome c) subunit 2: mxaI (DAMO_0115); lanthanide-dependent methanol dehydrogenase: mxaF (DAMO_0124), mxaF (DAMO_0134).

CAM (Crassulacean acid metabolism), dark (module M00168, complete in this genome):
(1) Phosphoenolpyruvate + CO2 <=> Oxaloacetate. Orthophosphate + Oxaloacetate <=> H2O + Phosphoenolpyruvate + CO2 (R00345, EC 4.1.1.31). Catalysed by phosphoenolpyruvate carboxylase: ppcA (DAMO_2168).
(2) Oxaloacetate <=> (S)-Malate. (S)-Malate + NAD+ <=> Oxaloacetate + NADH + H+ (R00342, EC 1.1.1.37). Catalysed by malate dehydrogenase: mdh (DAMO_1996).

Reductive citrate cycle (Arnon-Buchanan cycle) (module M00173, partly present):
(1) Acetyl-CoA <=> Pyruvate. 2 Reduced ferredoxin + Acetyl-CoA + CO2 + 2 H+ <=> 2 Oxidized ferredoxin + Pyruvate + CoA (R01196, EC 1.2.7.1, 1.2.7.11). Catalysed by pyruvate ferredoxin oxidoreductase beta subunit: DAMO_0981; 2-oxoglutarate/2-oxoacid ferredoxin oxidoreductase subunit alpha: korA (DAMO_1619); 2-oxoglutarate/2-oxoacid ferredoxin oxidoreductase subunit beta: DAMO_1620; pyruvate-ferredoxin/flavodoxin oxidoreductase: DAMO_0980. Alternatively: Pyruvate + CoA + Oxidized flavodoxin <=> Acetyl-CoA + CO2 + Reduced flavodoxin (R10866, EC 1.2.8.1). Catalysed by pyruvate-ferredoxin/flavodoxin oxidoreductase: DAMO_0980.
(2) Pyruvate <=> Phosphoenolpyruvate. ATP + Pyruvate + Orthophosphate <=> AMP + Phosphoenolpyruvate + Diphosphate (R00206, EC 2.7.9.1). Catalysed by pyruvate, orthophosphate dikinase: ppdK (DAMO_1667).
(3) Phosphoenolpyruvate <=> Oxaloacetate. Reaction R00345 (ppcA), as in step 1 of module M00168.
(4) Oxaloacetate <=> (S)-Malate. Reaction R00342 (mdh), as in step 2 of module M00168.
(5) (S)-Malate <=> Fumarate. Reaction R01082. No gene is listed for this step.
(6) Fumarate <=> Succinate. Quinone + Succinate <=> Hydroquinone + Fumarate (R02164, EC 1.3.5.1). Catalysed by succinate dehydrogenase flavoprotein subunit: sdhA (DAMO_1993); succinate dehydrogenase iron-sulfur subunit: DAMO_1992.
(7) Succinate <=> Succinyl-CoA. ATP + Succinate + CoA <=> ADP + Orthophosphate + Succinyl-CoA (R00405, EC 6.2.1.5). Catalysed by succinyl-CoA synthetase alpha subunit: sucD (DAMO_1442); succinyl-CoA synthetase beta subunit: sucC (DAMO_1443).
(8) Succinyl-CoA <=> 2-Oxoglutarate. 2 Reduced ferredoxin + Succinyl-CoA + CO2 + 2 H+ <=> 2 Oxidized ferredoxin + 2-Oxoglutarate + CoA (R01197, EC 1.2.7.11, 1.2.7.3). Catalysed by 2-oxoglutarate/2-oxoacid ferredoxin oxidoreductase subunit alpha: korA; 2-oxoglutarate/2-oxoacid ferredoxin oxidoreductase subunit beta: DAMO_1620.
(9) 2-Oxoglutarate <=> Isocitrate. Isocitrate + NADP+ <=> 2-Oxoglutarate + CO2 + NADPH + H+ (R00267, EC 1.1.1.42). Catalysed by isocitrate dehydrogenase: icd (DAMO_1997).
(10) Isocitrate <=> cis-Aconitate. Isocitrate <=> cis-Aconitate + H2O (R01900, EC 4.2.1.3). Catalysed by aconitate hydratase: DAMO_0386.
(11) cis-Aconitate <=> Citrate. Citrate <=> cis-Aconitate + H2O (R01325, EC 4.2.1.3). Catalysed by aconitate hydratase: DAMO_0386.
(12) Citrate <=> (3S)-Citryl-CoA. Reaction R01322. No gene is listed for this step.
(13) (3S)-Citryl-CoA <=> Oxaloacetate + Acetyl-CoA. Reaction R00354. No gene is listed for this step.

Formaldehyde assimilation, serine pathway (module M00346, partly present):
(1) Glycine <=> L-Serine. 5,10-Methylenetetrahydrofolate + Glycine + H2O <=> Tetrahydrofolate + L-Serine (R00945, EC 2.1.2.1). Catalysed by glycine hydroxymethyltransferase: glyA (DAMO_1077).
(2) L-Serine <=> Hydroxypyruvate. Reaction R00588. No gene is listed for this step.
(3) Hydroxypyruvate <=> D-Glycerate. Reaction R01388. No gene is listed for this step.
(4) D-Glycerate <=> 2-Phospho-D-glycerate. D-Glycerate + ATP <=> 2-Phospho-D-glycerate + ADP (R08572, EC 2.7.1.165). Catalysed by glycerate 2-kinase: DAMO_1543.
(5) 2-Phospho-D-glycerate <=> Phosphoenolpyruvate. 2-Phospho-D-glycerate <=> Phosphoenolpyruvate + H2O (R00658, EC 4.2.1.11). Catalysed by enolase 1/2/3: eno (DAMO_2186).
(6) Phosphoenolpyruvate <=> Oxaloacetate. Reaction R00345 (ppcA), as in step 1 of module M00168.
(7) Oxaloacetate <=> (S)-Malate. Reaction R00342 (mdh), as in step 2 of module M00168.
(8) (S)-Malate <=> L-Malyl-CoA. Reaction R01256. No gene is listed for this step.
(9) L-Malyl-CoA <=> Glyoxylate. Reaction R00473. No gene is listed for this step.
(10) Glyoxylate <=> Glycine. Reaction R00588. No gene is listed for this step.

Denitrification, nitrate => nitrogen (module M00529, partly present):
(1) Nitrate <=> Nitrite. Nitrite + Acceptor + H2O <=> Nitrate + Reduced acceptor (R00798, EC 1.7.99.-). Catalysed by nitrate reductase / nitrite oxidoreductase, alpha subunit: narG (DAMO_0778); nitrate reductase / nitrite oxidoreductase, beta subunit: narH (DAMO_0776); nitrate reductase gamma subunit: narI (DAMO_0774); nitrate reductase (cytochrome): napA (DAMO_2411); nitrate reductase (cytochrome), electron transfer subunit: Putative periplasmic nitrate reductase (DAMO_2410).
  Alternative to step 1: Nitrate => Nitrite. 2 Ferrocytochrome + Nitrate <=> 2 Ferricytochrome + Nitrite + H2O (R03071, EC 1.9.6.1). Catalysed by nitrate reductase (cytochrome): napA.
(2) Nitrite <=> Nitric oxide. Nitric oxide + H2O + Ferricytochrome c <=> Nitrite + Ferrocytochrome c + H+ (R00783, EC 1.7.2.1). Catalysed by nitrite reductase (NO-forming) / hydroxylamine reductase: nirS (DAMO_2415). Alternatively: Nitric oxide + H2O + Oxidized azurin <=> Nitrite + Reduced azurin + H+ (R00785, EC 1.7.2.1). Catalysed by nitrite reductase (NO-forming) / hydroxylamine reductase: nirS.
(3) Nitric oxide <=> Nitrous oxide. 2 Nitric oxide + 2 Ferrocytochrome c + 2 H+ <=> Nitrous oxide + 2 Ferricytochrome c + H2O (R00294, EC 1.7.2.5). Catalysed by nitric oxide reductase subunit B: norZ (DAMO_1889).
(4) Nitrous oxide <=> Nitrogen. Reaction R02804. No gene is listed for this step.

Assimilatory nitrate reduction, nitrate => ammonia (module M00531, partly present):
(1) Nitrate <=> Nitrite. Reaction R00798 (narG, narH, narI, napA, Putative periplasmic nitrate reductase), as in step 1 of module M00529.
(2) Nitrite <=> Ammonia. Ammonia + 3 NAD+ + 2 H2O <=> Nitrite + 3 NADH + 3 H+ (R00787, EC 1.7.1.4). Catalysed by nitrite reductase [NAD(P)H] small subunit: DAMO_0864; nitrite reductase [NAD(P)H] large subunit: DAMO_0865. Alternatively: Ammonia + 3 NADP+ + 2 H2O <=> Nitrite + 3 NADPH + 3 H+ (R00789, EC 1.7.1.4). Catalysed by nitrite reductase [NAD(P)H] small subunit: DAMO_0864; nitrite reductase [NAD(P)H] large subunit: DAMO_0865.

Complete nitrification, comammox, ammonia => nitrite => nitrate (module M00804, partly present):
(1) Ammonia <=> Hydroxylamine. Ammonia + Oxygen + Ubiquinol <=> Hydroxylamine + H2O + Ubiquinone (R00148, EC 1.14.99.39). Catalysed by methane/ammonia monooxygenase subunit B: pmoB; methane/ammonia monooxygenase subunit C: pmoC2, pmoC.
(2) Hydroxylamine <=> Nitrite. Hydroxylamine + H2O + 4 Ferricytochrome c <=> Nitrite + 4 Ferrocytochrome c + 5 H+ (R10164, EC 1.7.2.6). Catalysed by hydroxylamine dehydrogenase: DAMO_2285, hao (DAMO_2473).
(3) Nitrite <=> Nitrate. Reaction R00798 (narG, narH, narI, napA, Putative periplasmic nitrate reductase), as in step 1 of module M00529.

Further reactions:
  Acetyl-CoA <=> Malonyl-CoA. ATP + Acetyl-CoA + HCO3- <=> ADP + Orthophosphate + Malonyl-CoA (R00742, EC 6.4.1.2). Catalysed by acetyl-CoA carboxylase, biotin carboxylase subunit: accC (DAMO_1217).
  Propanoyl-CoA <=> (S)-Methylmalonyl-CoA. ATP + Propanoyl-CoA + HCO3- <=> ADP + Orthophosphate + (S)-Methylmalonyl-CoA (R01859, EC 6.4.1.3). Catalysed by propionyl-CoA carboxylase beta subunit: DAMO_1216.
  (S)-Methylmalonyl-CoA <=> (R)-Methylmalonyl-CoA. (R)-Methylmalonyl-CoA <=> (S)-Methylmalonyl-CoA (R02765, EC 5.1.99.1). Catalysed by methylmalonyl-CoA/ethylmalonyl-CoA epimerase: DAMO_1220.
  (R)-Methylmalonyl-CoA <=> Succinyl-CoA (R00833, EC 5.4.99.2). Catalysed by methylmalonyl-CoA mutase, N-terminal domain: Sbm (DAMO_1219).
  (S)-3-Hydroxybutanoyl-CoA <=> Acetoacetyl-CoA. (S)-3-Hydroxybutanoyl-CoA + NAD+ <=> Acetoacetyl-CoA + NADH + H+ (R01975, EC 1.1.1.35). Catalysed by 3-hydroxyacyl-CoA dehydrogenase: DAMO_1230.
  Acetoacetyl-CoA <=> Acetyl-CoA. 2 Acetyl-CoA <=> CoA + Acetoacetyl-CoA (R00238, EC 2.3.1.16, 2.3.1.9). Catalysed by acetyl-CoA C-acetyltransferase: DAMO_0652, DAMO_0683; acetyl-CoA acyltransferase: pimB (DAMO_1228).
  (2S)-Ethylmalonyl-CoA <=> (2R)-Ethylmalonyl-CoA (R09979, EC 5.1.99.1). Catalysed by methylmalonyl-CoA/ethylmalonyl-CoA epimerase: DAMO_1220.
  Oxaloacetate + Acetyl-CoA <=> Citrate. Citrate + CoA <=> Acetyl-CoA + H2O + Oxaloacetate (R00351, EC 2.3.3.1). Catalysed by citrate synthase: gltA (DAMO_2812).
  Isocitrate <=> Oxalosuccinate. Isocitrate + NADP+ <=> Oxalosuccinate + NADPH + H+ (R01899, EC 1.1.1.42). Catalysed by isocitrate dehydrogenase: icd.
  Oxalosuccinate <=> 2-Oxoglutarate. Oxalosuccinate <=> 2-Oxoglutarate + CO2 (R00268, EC 1.1.1.42). Catalysed by isocitrate dehydrogenase: icd.
  2-Oxoglutarate <=> L-Glutamate. L-Glutamate + NADP+ + H2O <=> 2-Oxoglutarate + Ammonia + NADPH + H+ (R00248, EC 1.4.1.13, 1.4.1.3). Catalysed by glutamate dehydrogenase (NAD(P)+): gdh (DAMO_2187); glutamate synthase (NADPH) small chain: gltD (DAMO_0866), DAMO_2587.
  5-Aminopentanoate <=> 5-Oxopentanoate. 5-Aminopentanoate + 2-Oxoglutarate <=> 5-Oxopentanoate + L-Glutamate (R02274, EC 2.6.1.48). Catalysed by 4-aminobutyrate aminotransferase / (S)-3-amino-2-methylpropionate transaminase / 5-aminovalerate transaminase: DAMO_0466.
  2-(1,2-Epoxy-1,2-dihydrophenyl)acetyl-CoA <=> 2-Oxepin-2(3H)-ylideneacetyl-CoA (R09837, EC 5.3.3.18). Catalysed by 2-(1,2-epoxy-1,2-dihydrophenyl)acetyl-CoA isomerase: DAMO_2567.
  3-Oxo-5,6-dehydrosuberyl-CoA <=> 5-Carboxy-2-pentenoyl-CoA. 3-Oxo-5,6-dehydrosuberyl-CoA + CoA <=> 5-Carboxy-2-pentenoyl-CoA + Acetyl-CoA (R09839, EC 2.3.1.223). Catalysed by 2-(1,2-epoxy-1,2-dihydrophenyl)acetyl-CoA isomerase: DAMO_2567.
  (3S)-3-Hydroxyadipyl-CoA <=> 3-Oxoadipyl-CoA. (3S)-3-Hydroxyadipyl-CoA + NAD+ <=> 3-Oxoadipyl-CoA + NADH + H+ (R06941, EC 1.1.1.157). Catalysed by 3-hydroxybutyryl-CoA dehydrogenase: hbdA (DAMO_2551).
  3-Oxoadipyl-CoA <=> Succinyl-CoA. Succinyl-CoA + Acetyl-CoA <=> CoA + 3-Oxoadipyl-CoA (R00829, EC 2.3.1.16). Catalysed by acetyl-CoA acyltransferase: pimB.
  CO2 <=> Formylmethanofuran. Formylmethanofuran + 2 Oxidized ferredoxin + H2O <=> Methanofuran + 2 Reduced ferredoxin + CO2 + 2 H+ (R03015, EC 1.2.7.12). Catalysed by formylmethanofuran dehydrogenase subunit A: fhcA (DAMO_0458); formylmethanofuran dehydrogenase subunit B: fhcB (DAMO_0457); formylmethanofuran dehydrogenase subunit C: fhcC (DAMO_0460); formylmethanofuran dehydrogenase subunit D: DAMO_0456, DAMO_1134.
  Formylmethanofuran <=> 5-Formyl-5,6,7,8-tetrahydromethanopterin. Formylmethanofuran + 5,6,7,8-Tetrahydromethanopterin <=> Methanofuran + 5-Formyl-5,6,7,8-tetrahydromethanopterin (R03390, EC 2.3.1.101). Catalysed by formylmethanofuran--tetrahydromethanopterin N-formyltransferase: fhcD (DAMO_0459).
  5-Formyl-5,6,7,8-tetrahydromethanopterin <=> 5,10-Methenyltetrahydromethanopterin. 5,10-Methenyltetrahydromethanopterin + H2O <=> 5-Formyl-5,6,7,8-tetrahydromethanopterin + H+ (R03464, EC 3.5.4.27). Catalysed by methenyltetrahydromethanopterin cyclohydrolase: mch (DAMO_0461).
  Acetate <=> Acetyl-CoA. ATP + Acetate + CoA <=> AMP + Diphosphate + Acetyl-CoA (R00235, EC 6.2.1.1). Catalysed by acetyl-CoA synthetase: acsA (DAMO_0185), acsA (DAMO_1208).
  CO2 <=> Formate. Formate + NADP+ <=> CO2 + NADPH + H+ (R00134, EC 1.17.1.10). Catalysed by formate dehydrogenase (NADP+) beta subunit: DAMO_0766.
  10-Formyltetrahydrofolate <=> 5,10-Methenyltetrahydrofolate. 5,10-Methenyltetrahydrofolate + H2O <=> 10-Formyltetrahydrofolate + H+ (R01655, EC 3.5.4.9). Catalysed by methylenetetrahydrofolate dehydrogenase (NADP+) / methenyltetrahydrofolate cyclohydrolase: folD (DAMO_1852).
  5,10-Methenyltetrahydrofolate <=> 5,10-Methylenetetrahydrofolate. 5,10-Methylenetetrahydrofolate + NADP+ <=> 5,10-Methenyltetrahydrofolate + NADPH (R01220, EC 1.5.1.5). Catalysed by methylenetetrahydrofolate dehydrogenase (NADP+) / methenyltetrahydrofolate cyclohydrolase: folD.
  5,10-Methylenetetrahydrofolate <=> 5-Methyltetrahydrofolate. 5-Methyltetrahydrofolate + NAD+ <=> 5,10-Methylenetetrahydrofolate + NADH + H+ (R07168, EC 1.5.1.54). Catalysed by methylenetetrahydrofolate reductase (NADH): metF (DAMO_1364).
  (2R)-O-Phospho-3-sulfolactate <=> (2R)-3-Sulfolactate. (2R)-O-Phospho-3-sulfolactate + H2O <=> (2R)-3-Sulfolactate + Orthophosphate (R05789, EC 3.1.3.71). Catalysed by 2-phosphosulfolactate phosphatase: comB (DAMO_0949).
  (2R)-3-Sulfolactate <=> 3-Sulfopyruvate. (2R)-3-Sulfolactate + NAD+ <=> 3-Sulfopyruvate + NADH + H+ (R07136, EC 1.1.1.37). Catalysed by malate dehydrogenase: mdh.
  D-Glyceraldehyde <=> D-Glycerate. D-Glyceraldehyde + H2O + Oxidized ferredoxin <=> D-Glycerate + H+ + Reduced ferredoxin (R08571, EC 1.2.7.5). Catalysed by aldehyde:ferredoxin oxidoreductase: aor (DAMO_2797).
  L-Aspartate <=> 4-Phospho-L-aspartate. ATP + L-Aspartate <=> ADP + 4-Phospho-L-aspartate (R00480, EC 2.7.2.4). Catalysed by aspartate kinase: lysC (DAMO_1197).
  4-Phospho-L-aspartate <=> L-Aspartate 4-semialdehyde. L-Aspartate 4-semialdehyde + Orthophosphate + NADP+ <=> 4-Phospho-L-aspartate + NADPH + H+ (R02291, EC 1.2.1.11). Catalysed by aspartate-semialdehyde dehydrogenase: asd (DAMO_1342).
